One subsystem of Path2Models BMID000000141430, a genome-scale metabolic model of Natronomonas pharaonis (strain ATCC 35678 / DSM 2160): 3 reactions and 11 genes.
The model assigns no subsystems; reactions are grouped by the KEGG pathway of their KEGG reaction, so a group may be only a fragment of its pathway. Arrows are two-way because the pipeline did not curate directions.

- 1-phenanthrol + CH3-R <-> L-argininium(1+) + 1-methoxyphenanthrene in the intracellular. R05657 (EC 2.1.1.-), encoded by NP_RS01710 [NP0672A] or NP_RS02955 [NP1178A] or NP_RS07685 [NP3110A] or NP_RS08940 [NP3618A] or NP_RS08960 [NP3626A] or NP_RS09370 [NP3790A] or NP_RS10105 [NP4086A] or NP_RS10185 [NP4122A] or NP_RS11295 [NP4574A] or NP_RS12610 [NP5122A] or NP_RS12740 [NP5170A].
- CH3-R + 1-Hydroxy-6-methoxypyrene <-> 1,6-Dimethoxypyrene + L-argininium(1+) in the intracellular. R09180 (EC 2.1.1.-), encoded by NP_RS01710 [NP0672A] or NP_RS02955 [NP1178A] or NP_RS07685 [NP3110A] or NP_RS08940 [NP3618A] or NP_RS08960 [NP3626A] or NP_RS09370 [NP3790A] or NP_RS10105 [NP4086A] or NP_RS10185 [NP4122A] or NP_RS11295 [NP4574A] or NP_RS12610 [NP5122A] or NP_RS12740 [NP5170A].
- H(+) + S-adenosyl-L-homocysteine + 1-Methoxypyrene <-> S-adenosyl-L-methionine + 1-Hydroxypyrene in the intracellular. R09177 (EC 2.1.1.-), encoded by NP_RS01710 [NP0672A] or NP_RS02955 [NP1178A] or NP_RS07685 [NP3110A] or NP_RS08940 [NP3618A] or NP_RS08960 [NP3626A] or NP_RS09370 [NP3790A] or NP_RS10105 [NP4086A] or NP_RS10185 [NP4122A] or NP_RS11295 [NP4574A] or NP_RS12610 [NP5122A] or NP_RS12740 [NP5170A].

Genes: NP_RS01710, NP_RS02955, NP_RS07685, NP_RS08940, NP_RS08960, NP_RS09370, NP_RS10105, NP_RS10185, NP_RS11295, NP_RS12610, NP_RS12740

Subsystem: Polycyclic aromatic hydrocarbon degradation